Exchange and demand reactions in an organism or community that the file does not name
Subsystem of SRR9206077.asm1 (Gibbons-Lab/2021_microbiome_course_data), a genome-scale metabolic model of an organism or community that the file does not name. It holds 242 reactions.

Boundary reactions, cytosol, leaves the system: P-Cresol; S-Adenosyl-4-methylthio-2-oxobutanoate; Lipoate (protein bound); Siroheme.
Boundary reactions, extracellular space, both ways: (S)-Propane-1,2-diol; 1,4-alpha-D-glucan; 2',3'-Cyclic AMP; 2',3'-Cyclic CMP; 2',3'-Cyclic GMP; 2',3'-Cyclic UMP; 2,5-diketo-D-gluconate; 2-Aminoethylphosphonate; 2-Dehydro-D-gluconate; N 2 methyl 3 5 dinitrophenyl 4 methyl 3 5 dinitroaniline; 2 methylpropanoic acid; 2-Phosphoglycolate; N N bis 3 5 dinitrotolyl amine; 3 AMP; 3 CMP; 3 methylbutanoic acid; 3 UMP; 4-Amino-5-hydroxymethyl-2-methylpyrimidine; 4-Hydroxy-benzyl alcohol; 4-Hydroxyphenylacetate; Trans 4 Hydroxy L proline; 4 Oxopentanoate; 5'-deoxyribose; 5-Methylthio-D-ribose; L-alanine-D-glutamate-meso-2,6-diaminoheptanedioate-D-alanine; L-alanine-D-glutamate-meso-2,6-diaminoheptanedioate; L-alanine-D-glutamate; L-alanine-L-glutamate; Alpha L Arabinan; L-Cysteate; 3 Hydroxy 10 phenyldecanoic acid; 3 Hydroxy 7 phenylheptanoic acid; 3 Hydroxy 6 phenylhexanoic acid; 3 Hydroxy 9 phenylnonanoic acid; 3 Hydroxy 8 phenyloctanoic acid; 3 Hydroxy 5 phenylpentanoic acic; 4-aminobenzoate-glutamate; L Arabinitol; Acetaldehyde; N-Acetyl-L-glutamate; R Acetoin; Acetamide; Adenine; D-Alanine; L-Alanine; Alginate 5 units of D mannuronate completelly acetylated; D-Allose; N-Acetyl-D-glucosamine(anhydrous)N-Acetylmuramic acid; D Arabinose; L-Arabinose; Alpha-L-Arabinan (3 subunits); L-Arginine; L-Asparagine; Arsenite; L-Aspartate; Biotin; Benzoate; Calcium; L-Carnosine; Cellobiose; Choline; Choline sulfate; Chsterol c; Citrate; Chloride; Carboxymycobactin T (R=8 carbon, final carbon is carboxyl group); CO2; Carbon monoxide; Coenzyme A; Co2+; L-Carnitine; Copper; L-Cysteine; 2,3-dihydroxybenzoate; DAMP; Decanoate (n-C10:0); DCMP; DGMP; DIMP C10H12N4O7P; Deoxyribose; DTMP; DUMP; 1-deoxy-D-xylulose; Enterochelin; Formaldehyde; Fe2+; Iron (Fe3+); Fe(III)dicitrate; 2-3-dihydroxybenzoylserine trimer-Fe-III; Ferrypyoverdine P putida KT2440 specific; Fe-enterobactin; Folate; D-Fructose; L-Fucose; Fumarate; Sn-Glycero-3-phosphocholine; Glycerophosphoglycerol; Glycerophosphoserine; Beta D-Galactose; D-Galactose; D-Galactarate; D-Galactonate; D Galactarate; Galactitol; D-Galacturonate; Glycolaldehyde; D-Glucose; D Gluconate; D-Glucuronate; L-Glutamine; L-Glutamate; Beta-1,3/1,4-glucan (Barley, n=4, Glc beta1->3,4 Glc); Beta-1,3/1,4-glucan (Barley, n=6, Glc beta1->3,4 Glc); Glycine; D-Glyceraldehyde; Glycine betaine; Glycerol 3-phosphate; Glycerol; Glycolate; Reduced glutathione; Guanine; Hydrogen; Hydrogen peroxide; H2O; Hydrogen sulfide; H+; Hydroxylamine; Bicarbonate; 3-[(3aS,4S,5R,7aS)-5-hydroxy-7a-methyl-1-oxo-octahydro-1H-indene-4-carboxylate; L-Histidine; Heptanoate; Hexanoate (n-C6:0); Isobutanol; L-Isoleucine; IMP; Indole; Myo-Inositol; Iron bound extracellular staphyloferrin A; Iron bound extracellular staphyloferrin B; Potassium; D-Lactate; L-Lactate; Lactose; L-Leucine; Lipoate; Laminaribiose; L-Lysine; L-Lyxose; M-Xylene; D-Malate.
Boundary reactions, extracellular space, both ways: L-Malate; Maltose; D-Mannose; Mannotetraose; Methanol; D-Methionine; L-Methionine; L methionine R oxide; L Methionine S oxide; Magnesium; Manganese; Molybdate; Methanesulfonate; Nitrogen; Ammonium; Nitrite; Nitrate; Nitric oxide; O2; Octadecenoate (n-C18:1); Octanoate (n-C8:0); Ornithine; Oxalate; P-methyltoluene; Phenylacetaldehyde; Phenethylamine; L-Phenylalanine; 10 Phenyldecanoic acid; 7 Phenylheptanoic acid; 6 Phenylhexanoic acid; Protoheme; 9 Phenylnonanoic acid; 8 Phenyloctanoic acid; 5 phenylvaleric acid; Phosphate; Pimelate; Diphosphate; L-Proline; L-Prolinylglycine; Pentanoate; Putrescine; Pyoverdine P putida specific; Raffinose; D-Ribose; Riboflavin C17H20N4O6; L-Rhamnose; Sulfur; Salicylate; Salmochelin-S4; Salmochelin-S4-Fe-III; D-Sorbitol; Selenate; D-Serine; L-Serine; Siroheme; Selenite; Sulfite; Sulfate; Spermidine; Staphyloferrin A; Staphyloferrin B; Succinate; Sucrose; D-tartrate; Taurine; Tetrathionate; Thiamin; L-Threonine; Thymine; 2 4 6 Trinitrotoluene; Toluene; Trehalose; L-Tryptophan; L-Tyrosine; UDP-N-acetyl-D-glucosamine; Undecaprenyl diphosphate; Undecaprenyl phosphate; Uracil; Urate; Urea; L-Valine; Xanthine; Xanthosine 5'-phosphate; Xylotriose; D-Xylose; Xylan (4 backbone units, 1 glcur side chain); Xylobiose; Zinc.